One subsystem of EMBL GEMs Rhodococcus erythropolis CCM2595, a genome-scale metabolic model of Rhodococcus erythropolis CCM2595: 7 reactions and 8 genes.
The model file names no subsystems; reactions are grouped by the subsystem or pathway that their identifiers have in BiGG, VMH, KEGG or MetaCyc, so a group may be only a fragment of its pathway.

reaction | equation | compartment | EC | gene rule | PMID
Allantoinase | Allantoin + H2O -> Allantoate + H+ | cytosol | 3.5.2.5 | WP_019747024.1 or WP_020970060.1 or WP_020970581.1 | -
L-glutamate ferredoxin oxidoreductase | 2-Oxoglutarate + L-Glutamine + 2 H+ + 2 Reduced ferredoxin -> 2 L-Glutamate + 2 Oxidized ferredoxin | cytosol | 1.4.7.1 | WP_020971212.1 | -
Carboxylic acid dissociation | CO2 + H2O <-> Carbonic acid | cytosol | - | WP_019746832.1 or WP_020908762.1 | -
Nitric oxide dioxygenase | NADH + 2 Nitric oxide + 2 O2 -> H+ + NAD+ + 2 Nitrate | cytosol | 1.14.12.17 | WP_020971120.1 | -
Ferredoxin-nitrate reductase | 2 H+ + Nitrate + 2 Reduced ferredoxin -> H2O + Nitrite + 2 Oxidized ferredoxin | cytosol | 1.7.7.2 | WP_020969118.1 | -
Nitric oxide dioxygenase | NADPH + 2 Nitric oxide + 2 O2 -> H+ + NADP+ + 2 Nitrate | cytosol | 1.14.12.17 | WP_020971120.1 | -
Ureidoglycolate hydrolase | 2 H+ + H2O + (-)-Ureidoglycolate -> CO2 + Glyoxylate + 2 Ammonium | cytosol | 3.5.3.19 | - | -

Subsystem: Nitrogen metabolism